# Nicotinate and nicotinamide metabolism - Burkholderia thailandensis MSMB121
KEGG pathway btd00760
Organism: Burkholderia thailandensis MSMB121 (Prokaryotes > Bacteria > Betaproteobacteria > Burkholderia)
The steps and any description are KEGG's general ones. This genome's genes are matched to them by orthology.
Class: Metabolism > Metabolism of cofactors and vitamins

NAD biosynthesis, aspartate => quinolinate => NAD (module M00115, complete in this genome):
1. L-Aspartate => Iminoaspartate. L-Aspartate + Oxygen <=> Iminoaspartate + Hydrogen peroxide (R00481, EC 1.4.3.16). Catalysed by L-aspartate oxidase: nadB (BTI_2902). Alternatively: L-Aspartate + NAD+ <=> Iminoaspartate + NADH + H+ (R07410, EC 1.4.1.21). Catalysed by aspartate dehydrogenase: BTI_5722. Alternatively: L-Aspartate + NADP+ <=> Iminoaspartate + NADPH + H+ (R07407, EC 1.4.1.21). Catalysed by aspartate dehydrogenase: BTI_5722.
2. Iminoaspartate => Quinolinate. Quinolinate + 2 H2O + Orthophosphate <=> Iminoaspartate + Glycerone phosphate (R04292, EC 2.5.1.72). Catalysed by quinolinate synthase: nadA (BTI_2904).
3. Quinolinate => Nicotinate D-ribonucleotide. Nicotinate D-ribonucleotide + Diphosphate + CO2 <=> Quinolinate + 5-Phospho-alpha-D-ribose 1-diphosphate (R03348, EC 2.4.2.19). Catalysed by nicotinate-nucleotide pyrophosphorylase (carboxylating): nadC (BTI_2903).
4. Nicotinate D-ribonucleotide <=> Deamino-NAD+. ATP + Nicotinate D-ribonucleotide <=> Diphosphate + Deamino-NAD+ (R03005, EC 2.7.7.18). Catalysed by nicotinate-nucleotide adenylyltransferase: BTI_2687.
5. Deamino-NAD+ => NAD+. ATP + Deamino-NAD+ + Ammonia <=> AMP + Diphosphate + NAD+ (R00189, EC 6.3.1.5). Catalysed by NAD+ synthase: nadE (BTI_3967). Alternatively: ATP + Deamino-NAD+ + L-Glutamine + H2O <=> AMP + Diphosphate + NAD+ + L-Glutamate (R00257, EC 6.3.5.1). Catalysed by NAD+ synthase (glutamine-hydrolysing): nadE (BTI_2807), nadE (BTI_4676).

Further reactions:
Succinate semialdehyde => Succinate. Succinate semialdehyde + NAD+ + H2O <=> Succinate + NADH + H+ (R00713, EC 1.2.1.16). Catalysed by succinate-semialdehyde dehydrogenase / glutarate-semialdehyde dehydrogenase: gabD (BTI_4449).
Succinate semialdehyde => Succinate. Succinate semialdehyde + NADP+ + H2O <=> Succinate + NADPH + H+ (R00714, EC 1.2.1.16, 1.2.1.79). Catalysed by succinate-semialdehyde dehydrogenase / glutarate-semialdehyde dehydrogenase: gabD.
Nicotinate D-ribonucleotide <=> Nicotinate. Nicotinate D-ribonucleotide + Diphosphate + ADP + Orthophosphate <=> Nicotinate + 5-Phospho-alpha-D-ribose 1-diphosphate + ATP + H2O + H+ (R01724, EC 6.3.4.21). Catalysed by nicotinate phosphoribosyltransferase: pncB (BTI_1168), BTI_3074.
Nicotinate D-ribonucleotide => Nicotinate D-ribonucleoside. Nicotinate D-ribonucleotide + H2O <=> Nicotinate D-ribonucleoside + Orthophosphate (R03346, EC 3.1.3.5). Catalysed by 5'/3'-nucleotidase: surE (BTI_1716).
Nicotinamide => Nicotinate. Nicotinamide + H2O <=> Nicotinate + Ammonia (R01268, EC 3.5.1.19). Catalysed by nicotinamidase/pyrazinamidase: BTI_1634.
Nicotinamide D-ribonucleotide <=> NAD+. ATP + Nicotinamide D-ribonucleotide <=> Diphosphate + NAD+ (R00137, EC 2.7.7.18). Catalysed by nicotinate-nucleotide adenylyltransferase: BTI_2687.
NAD+ => NADP+. ATP + NAD+ <=> ADP + NADP+ (R00104, EC 2.7.1.23). Catalysed by NAD+ kinase: BTI_775.
NAD+ <=> NADP+. NADPH + NAD+ + H+ <=> NADP+ + NADH + H+ (R13176, EC 7.1.1.1). Catalysed by proton-translocating NAD(P)+ transhydrogenase subunit alpha: BTI_720, BTI_721; proton-translocating NAD(P)+ transhydrogenase subunit beta: BTI_722.
Nicotinamide D-ribonucleotide => Nicotinate D-ribonucleotide. Nicotinamide D-ribonucleotide + H2O <=> Nicotinate D-ribonucleotide + Ammonia (R02322, EC 3.5.1.42). Catalysed by nicotinamide-nucleotide amidase: BTI_646.
Nicotinamide D-ribonucleotide => Nicotinamide-beta-riboside. Nicotinamide D-ribonucleotide + H2O <=> Nicotinamide-beta-riboside + Orthophosphate (R02323, EC 3.1.3.5). Catalysed by 5'/3'-nucleotidase: surE.

Modules complete in this genome:
NAD biosynthesis, aspartate => quinolinate => NAD (M00115)
